Methionine and cysteine metabolism in Helicobacter pylori P12
Subsystem of AGORA2 Helicobacter pylori P12, a genome-scale metabolic model of Helicobacter pylori P12, version 2.01. It holds 13 reactions and 13 genes.
Reactions are grouped by the subsystem they have in other AGORA2 strains.

1. 3-Mercaptopyruvate Sulfurtransferase, EC 2.8.1.2
   hydrogen cyanide + 3-mercaptopyruvate => H+ + Pyruvate + thiocyanate  (cytoplasm)
   Genes: HPP12_RS07060 or WP_001155596.1 or WP_000376986.1
   KEGG R03106; MetaNetX MNXR101422

2. L-methionine-S-oxide reductase, reversible, EC 1.8.4.13, 1.8.4.14
   L-Methionine Sulfoxide + Reduced thioredoxin <=> H2O + L-methionine + Oxidized thioredoxin  (cytoplasm)
   Genes: HPP12_RS01170
   MetaNetX MNXR83306

3. Methionine Adenosyltransferase, EC 2.5.1.6
   ATP + H2O + L-methionine => S-Adenosyl-L-methionine + phosphate + Diphosphate  (cytoplasm)
   Genes: HPP12_RS01020
   Rhea 21083; KEGG R00177; MetaNetX MNXR101407

4. S-adenosyl-L-methionine:S-adenosyl-L-methionine 3-amino-3-carboxypropyltransferase
   3 S-Adenosyl-L-methionine <=> 3 5-Methylthioadenosine + 4 H+ + Nicotianamine  (cytoplasm)
   Genes: WP_012569271.1

5. cysteine synthase (Thiosulfate), EC 2.5.1.47
   O-Acetyl-L-serine + Reduced thioredoxin + thiosulfate(2-) <=> Acetate + L-cysteine + H+ + Sulfite + Oxidized thioredoxin  (cytoplasm)
   Genes: WP_012569271.1
   MetaNetX MNXR82091

6. Cysteine Desulfhydrase, EC 4.4.1.1
   L-cysteine + H2O => Hydrogen sulfide + Ammonium + Pyruvate  (cytoplasm)
   Genes: HPP12_RS00570 or WP_001242815.1
   MetaNetX MNXR82085

7. cysteine synthase, EC 2.5.1.47
   O-Acetyl-L-serine + Hydrogen sulfide => Acetate + L-cysteine + H+  (cytoplasm)
   Genes: 570508.6.117_8.peg
   MetaNetX MNXR30965

8. 3-Mercaptopyruvate:Cyanide Sulfurtransferase, EC 2.8.1.2
   3-mercaptopyruvate + Sulfite => Pyruvate + thiosulfate(2-)  (cytoplasm)
   Genes: WP_000376986.1 or WP_001155596.1 or HPP12_RS07060
   Rhea 21743; KEGG R03105

9. S-ribosylhomocysteine cleavage enzyme, EC 4.4.1.21
   S-Ribosyl-L-homocysteine => 4,5-dihydroxy-2,3-pentanedione + L-homocysteine  (cytoplasm)
   Genes: HPP12_RS00565 or WP_000856673.1
   MetaNetX MNXR4623

10. Cystathionine Beta-Synthase, EC 4.2.1.22
   L-homocysteine + L-serine => L-cystathionine + H2O  (cytoplasm)
   Genes: 570508.6.117_8.peg
   Rhea 10115; KEGG R01290; MetaNetX MNXR97019

11. Cystathionine G-Lyase, EC 4.4.1.1
   L-cystathionine + H2O => 2-Oxobutanoate + L-cysteine + Ammonium  (cytoplasm)
   Genes: HPP12_RS00570
   Rhea 14008; KEGG R01001; MetaNetX MNXR97012

12. Serine acetyltransferase (EC 2.3.1.30)
   Acetyl-CoA + L-serine => O-Acetyl-L-serine + CoA  (cytoplasm)
   Genes: 570508.6.1235_1.peg
   MetaNetX MNXR4808

13. L-Serine Ammonia-Lyase Ec:4.3.1.17
   L-serine => Ammonium + Pyruvate  (cytoplasm)
   Genes: HPP12_RS00685 and HPP12_RS00685
   MetaNetX MNXR84190

Genes: WP_012569271.1, HPP12_RS00570, WP_001242815.1, 570508.6.117_8.peg, WP_000376986.1, WP_001155596.1, HPP12_RS07060, HPP12_RS01020, HPP12_RS01170, HPP12_RS00565, WP_000856673.1, 570508.6.1235_1.peg, HPP12_RS00685